Pathway: Lipoic acid metabolism - Rhizobium leguminosarum bv. trifolii WSM1325
KEGG pathway rlg00785
Organism: Rhizobium leguminosarum bv. trifolii WSM1325 (Prokaryotes > Bacteria > Alphaproteobacteria > Rhizobium)
Derived from the reference map by orthology, which does not show that the pathway is active here.
Class: Metabolism > Metabolism of cofactors and vitamins

## Pyruvate oxidation, pyruvate => acetyl-CoA (module M00307, complete in this genome)
1. Pyruvate + Thiamin diphosphate => 2-(alpha-Hydroxyethyl)thiamine diphosphate. Pyruvate + Thiamin diphosphate <=> 2-(alpha-Hydroxyethyl)thiamine diphosphate + CO2 (R00014, EC 1.2.4.1). Catalysed by pyruvate dehydrogenase E1 component subunit alpha: Rleg_1796; pyruvate dehydrogenase E1 component subunit beta: Rleg_1797.
2. 2-(alpha-Hydroxyethyl)thiamine diphosphate + Enzyme N6-(lipoyl)lysine <=> [Dihydrolipoyllysine-residue acetyltransferase] S-acetyldihydrolipoyllysine + Thiamin diphosphate (R03270, EC 1.2.4.1). Catalysed by pyruvate dehydrogenase E1 component subunit alpha: Rleg_1796; pyruvate dehydrogenase E1 component subunit beta: Rleg_1797.
3. [Dihydrolipoyllysine-residue acetyltransferase] S-acetyldihydrolipoyllysine => Acetyl-CoA + Enzyme N6-(dihydrolipoyl)lysine. Acetyl-CoA + Enzyme N6-(dihydrolipoyl)lysine <=> CoA + [Dihydrolipoyllysine-residue acetyltransferase] S-acetyldihydrolipoyllysine (R02569, EC 2.3.1.12). Catalysed by pyruvate dehydrogenase E2 component (dihydrolipoyllysine-residue acetyltransferase): Rleg_1798.
Alternative to steps 1-3: Pyruvate => Acetyl-CoA. Pyruvate + CoA + NAD+ <=> Acetyl-CoA + CO2 + NADH + H+ (R00209, EC 1.2.1.104). Catalysed by pyruvate dehydrogenase E1 component subunit alpha: Rleg_1796; pyruvate dehydrogenase E1 component subunit beta: Rleg_1797; dihydrolipoyl dehydrogenase: Rleg_1801, Rleg_3964, Rleg_6500; pyruvate dehydrogenase E2 component (dihydrolipoyllysine-residue acetyltransferase): Rleg_1798.
4. Enzyme N6-(dihydrolipoyl)lysine <=> Enzyme N6-(lipoyl)lysine. Enzyme N6-(dihydrolipoyl)lysine + NAD+ <=> Enzyme N6-(lipoyl)lysine + NADH + H+ (R07618, EC 1.8.1.4). Catalysed by dihydrolipoyl dehydrogenase: Rleg_1801, Rleg_3964, Rleg_6500.

## Lipoic acid biosynthesis, plants and bacteria, octanoyl-ACP => dihydrolipoyl-E2/H (module M00881, complete in this genome)
1. Octanoyl-[acp] => [Lipoyl-carrier protein E2]-N6-octanoyl-L-lysine. Octanoyl-[acp] + Lipoyl-carrier protein E2 <=> [Lipoyl-carrier protein E2]-N6-octanoyl-L-lysine + Acyl-carrier protein (R12427, EC 2.3.1.181). Catalysed by lipoyl(octanoyl) transferase: Rleg_2074.
2. [Lipoyl-carrier protein E2]-N6-octanoyl-L-lysine => Enzyme N6-(dihydrolipoyl)lysine. [Lipoyl-carrier protein E2]-N6-octanoyl-L-lysine + [Fe-S] cluster scaffold protein carrying a [4Fe-4S]2+ cluster + 2 S-Adenosyl-L-methionine + 2 Reduced [2Fe-2S] ferredoxin + 8 H+ <=> Enzyme N6-(dihydrolipoyl)lysine + [Fe-S] cluster scaffold protein + 2 Hydrogen sulfide + 4 Fe2+ + 2 L-Methionine + 2 5'-Deoxyadenosine + 2 Oxidized [2Fe-2S] ferredoxin (R12423, EC 2.8.1.8). Catalysed by lipoyl synthase: Rleg_1804.
3. From the substrate of step 1: Octanoyl-[acp] => [Glycine cleavage system H]-N6-octanoyl-L-lysine. Octanoyl-[acp] + Glycine cleavage system H <=> [Glycine cleavage system H]-N6-octanoyl-L-lysine + Acyl-carrier protein (R12428, EC 2.3.1.181). Catalysed by lipoyl(octanoyl) transferase: Rleg_2074.
4. [Glycine cleavage system H]-N6-octanoyl-L-lysine => Dihydrolipoylprotein. [Glycine cleavage system H]-N6-octanoyl-L-lysine + [Fe-S] cluster scaffold protein carrying a [4Fe-4S]2+ cluster + 2 S-Adenosyl-L-methionine + 2 Reduced [2Fe-2S] ferredoxin + 8 H+ <=> Dihydrolipoylprotein + [Fe-S] cluster scaffold protein + 2 Hydrogen sulfide + 4 Fe2+ + 2 L-Methionine + 2 5'-Deoxyadenosine + 2 Oxidized [2Fe-2S] ferredoxin (R12424, EC 2.8.1.8). Catalysed by lipoyl synthase: Rleg_1804.

## Glycine cleavage system (module M00621, complete in this genome)
1. Glycine + Lipoylprotein <=> [Protein]-S8-aminomethyldihydrolipoyllysine + CO2 (R03425, EC 1.4.4.2). Catalysed by glycine cleavage system P protein (glycine dehydrogenase): Rleg_2093.
2. [Protein]-S8-aminomethyldihydrolipoyllysine + Tetrahydrofolate <=> Dihydrolipoylprotein + 5,10-Methylenetetrahydrofolate + Ammonia (R04125, EC 2.1.2.10). Catalysed by glycine cleavage system T protein (aminomethyltransferase): Rleg_2091, Rleg_6580, Rleg_6592.
3. Dihydrolipoylprotein <=> Lipoylprotein. Dihydrolipoylprotein + NAD+ <=> Lipoylprotein + NADH + H+ (R03815, EC 1.8.1.4). Catalysed by dihydrolipoyl dehydrogenase: Rleg_1801, Rleg_3964, Rleg_6500.
4. From the substrate of step 2: Glycine + Tetrahydrofolate => Ammonia + 5,10-Methylenetetrahydrofolate. Glycine + Tetrahydrofolate + NAD+ <=> 5,10-Methylenetetrahydrofolate + Ammonia + CO2 + NADH + H+ (R01221, EC 1.4.1.27). Catalysed by glycine cleavage system P protein (glycine dehydrogenase): Rleg_2093; dihydrolipoyl dehydrogenase: Rleg_1801, Rleg_3964, Rleg_6500; glycine cleavage system T protein (aminomethyltransferase): Rleg_2091, Rleg_6580, Rleg_6592; glycine cleavage system H protein: Rleg_2092.

## Further reactions
Links Enzyme N6-(dihydrolipoyl)lysine + 2-Methylpropanoyl-CoA and [Dihydrolipoyllysine-residue (2-methylpropanoyl)transferase] S-(2-methylpropanoyl)dihydrolipoyllysine. 2-Methylpropanoyl-CoA + Enzyme N6-(dihydrolipoyl)lysine <=> CoA + [Dihydrolipoyllysine-residue (2-methylpropanoyl)transferase] S-(2-methylpropanoyl)dihydrolipoyllysine (R02662, EC 2.3.1.168). Catalysed by 2-oxoisovalerate dehydrogenase E2 component (dihydrolipoyl transacylase): Rleg_6501.
Links Enzyme N6-(dihydrolipoyl)lysine + (S)-2-Methylbutanoyl-CoA and [Dihydrolipoyllysine-residue (2-methylpropanoyl)transferase] S-(2-methylbutanoyl)dihydrolipoyllysine. (S)-2-Methylbutanoyl-CoA + Enzyme N6-(dihydrolipoyl)lysine <=> CoA + [Dihydrolipoyllysine-residue (2-methylpropanoyl)transferase] S-(2-methylbutanoyl)dihydrolipoyllysine (R03174, EC 2.3.1.168). Catalysed by 2-oxoisovalerate dehydrogenase E2 component (dihydrolipoyl transacylase): Rleg_6501.
Links Enzyme N6-(dihydrolipoyl)lysine + 3-Methylbutanoyl-CoA and [Dihydrolipoyllysine-residue (2-methylpropanoyl)transferase] S-(3-methylbutanoyl)dihydrolipoyllysine. 3-Methylbutanoyl-CoA + Enzyme N6-(dihydrolipoyl)lysine <=> CoA + [Dihydrolipoyllysine-residue (2-methylpropanoyl)transferase] S-(3-methylbutanoyl)dihydrolipoyllysine (R04097, EC 2.3.1.168). Catalysed by 2-oxoisovalerate dehydrogenase E2 component (dihydrolipoyl transacylase): Rleg_6501.
2-Oxoglutarate + Thiamin diphosphate => 3-Carboxy-1-hydroxypropyl-ThPP. 2-Oxoglutarate + Thiamin diphosphate <=> 3-Carboxy-1-hydroxypropyl-ThPP + CO2 (R00621, EC 1.2.4.2). Catalysed by 2-oxoglutarate dehydrogenase E1 component: Rleg_3970.
3-Carboxy-1-hydroxypropyl-ThPP + Enzyme N6-(lipoyl)lysine <=> [Dihydrolipoyllysine-residue succinyltransferase] S-succinyldihydrolipoyllysine + Thiamin diphosphate (R03316, EC 1.2.4.2). Catalysed by 2-oxoglutarate dehydrogenase E1 component: Rleg_3970.
Links Thiamin diphosphate + 3-Methyl-2-oxobutanoic acid and 2-Methyl-1-hydroxypropyl-ThPP. 3-Methyl-2-oxobutanoic acid + Thiamin diphosphate <=> 2-Methyl-1-hydroxypropyl-ThPP + CO2 (R07599, EC 1.2.4.4). Catalysed by 2-oxoisovalerate dehydrogenase E1 component subunit alpha: Rleg_6503; 2-oxoisovalerate dehydrogenase E1 component subunit beta: Rleg_6502.
Links 2-Methyl-1-hydroxypropyl-ThPP + Enzyme N6-(lipoyl)lysine and Thiamin diphosphate + [Dihydrolipoyllysine-residue (2-methylpropanoyl)transferase] S-(2-methylpropanoyl)dihydrolipoyllysine. 2-Methyl-1-hydroxypropyl-ThPP + Enzyme N6-(lipoyl)lysine <=> [Dihydrolipoyllysine-residue (2-methylpropanoyl)transferase] S-(2-methylpropanoyl)dihydrolipoyllysine + Thiamin diphosphate (R07600, EC 1.2.4.4). Catalysed by 2-oxoisovalerate dehydrogenase E1 component subunit alpha: Rleg_6503; 2-oxoisovalerate dehydrogenase E1 component subunit beta: Rleg_6502.
Links Thiamin diphosphate + 4-Methyl-2-oxopentanoate and 3-Methyl-1-hydroxybutyl-ThPP. 4-Methyl-2-oxopentanoate + Thiamin diphosphate <=> 3-Methyl-1-hydroxybutyl-ThPP + CO2 (R07601, EC 1.2.4.4). Catalysed by 2-oxoisovalerate dehydrogenase E1 component subunit alpha: Rleg_6503; 2-oxoisovalerate dehydrogenase E1 component subunit beta: Rleg_6502.
Links 3-Methyl-1-hydroxybutyl-ThPP + Enzyme N6-(lipoyl)lysine and Thiamin diphosphate + [Dihydrolipoyllysine-residue (2-methylpropanoyl)transferase] S-(3-methylbutanoyl)dihydrolipoyllysine. 3-Methyl-1-hydroxybutyl-ThPP + Enzyme N6-(lipoyl)lysine <=> [Dihydrolipoyllysine-residue (2-methylpropanoyl)transferase] S-(3-methylbutanoyl)dihydrolipoyllysine + Thiamin diphosphate (R07602, EC 1.2.4.4). Catalysed by 2-oxoisovalerate dehydrogenase E1 component subunit alpha: Rleg_6503; 2-oxoisovalerate dehydrogenase E1 component subunit beta: Rleg_6502.
Links Thiamin diphosphate + (S)-3-Methyl-2-oxopentanoic acid and 2-Methyl-1-hydroxybutyl-ThPP. (S)-3-Methyl-2-oxopentanoic acid + Thiamin diphosphate <=> 2-Methyl-1-hydroxybutyl-ThPP + CO2 (R07603, EC 1.2.4.4). Catalysed by 2-oxoisovalerate dehydrogenase E1 component subunit alpha: Rleg_6503; 2-oxoisovalerate dehydrogenase E1 component subunit beta: Rleg_6502.
Links 2-Methyl-1-hydroxybutyl-ThPP + Enzyme N6-(lipoyl)lysine and Thiamin diphosphate + [Dihydrolipoyllysine-residue (2-methylpropanoyl)transferase] S-(2-methylbutanoyl)dihydrolipoyllysine. 2-Methyl-1-hydroxybutyl-ThPP + Enzyme N6-(lipoyl)lysine <=> [Dihydrolipoyllysine-residue (2-methylpropanoyl)transferase] S-(2-methylbutanoyl)dihydrolipoyllysine + Thiamin diphosphate (R07604, EC 1.2.4.4). Catalysed by 2-oxoisovalerate dehydrogenase E1 component subunit alpha: Rleg_6503; 2-oxoisovalerate dehydrogenase E1 component subunit beta: Rleg_6502.
[Dihydrolipoyllysine-residue succinyltransferase] S-glutaryldihydrolipoyllysine => Enzyme N6-(dihydrolipoyl)lysine + Glutaryl-CoA. Glutaryl-CoA + Enzyme N6-(dihydrolipoyl)lysine <=> CoA + [Dihydrolipoyllysine-residue succinyltransferase] S-glutaryldihydrolipoyllysine (R02571, EC 2.3.1.61). Catalysed by 2-oxoglutarate dehydrogenase E2 component (dihydrolipoamide succinyltransferase): Rleg_3968.
[Dihydrolipoyllysine-residue succinyltransferase] S-succinyldihydrolipoyllysine => Succinyl-CoA + Enzyme N6-(dihydrolipoyl)lysine. Succinyl-CoA + Enzyme N6-(dihydrolipoyl)lysine <=> CoA + [Dihydrolipoyllysine-residue succinyltransferase] S-succinyldihydrolipoyllysine (R02570, EC 2.3.1.61). Catalysed by 2-oxoglutarate dehydrogenase E2 component (dihydrolipoamide succinyltransferase): Rleg_3968.

## Modules complete in this genome
Glycine cleavage system (M00621)
Pyruvate oxidation, pyruvate => acetyl-CoA (M00307)
Lipoic acid biosynthesis, plants and bacteria, octanoyl-ACP => dihydrolipoyl-E2/H (M00881)
